Fatty Acid Oxidation (SMP0374234)

Organism: Escherichia coli O157:H7 str. TW14359
Category: Metabolite Pathway / Metabolic
Propagated by homology from SMP0000781

Description
Fatty acid oxidation is also known as beta-oxidation. The fatty acid oxidation pathway converts fatty acids into acetyl-CoA under both anaerobic and aerobic conditions. Enzymes in this pathway can process short and long chain fatty acids, both starting the conversion of acyl-CoA to enoyl-CoA. The pathway continues in a cycle, each turn removing two carbon atoms from the input acyl-CoA to produce acetyl-CoA and NADH. Fatty acids are an important source of energy because they can be reduced due to their anhydrous properties. In addition, fatty acid oxidation yields more energy when compared to carbohydrates.

References
PMID 9748275, PMID 9097039, PMID 9278503, PMID 9205837, PMID 16738553, PMID 2191949, PMID 2204034, PMID 1699931, PMID 1460045, PMID 8107670, PMID 9097040, PMID 19165319